Path2Models BMID000000140555: Pantothenate and CoA biosynthesis
Organism: Brucella melitensis (strain M5-90)
19 reactions and 17 genes.
The model assigns no subsystems; reactions are grouped by the KEGG pathway of their KEGG reaction, so a group may be only a fragment of its pathway. Arrows are two-way because the pipeline did not curate directions.

1. 5,6-Dihydrouracil amidohydrolase, EC 3.5.2.2
   H2O + 5,6-dihydrouracil <=> H(+) + N-carbamoyl-beta-alaninate  (intracellular)
   Genes: BM590_A0305
   KEGG R02269

2. pyruvate:pyruvate acetaldehydetransferase (decarboxylating), EC 2.2.1.6, 4.1.3.18
   H(+) + 2 pyruvate <=> CO(2) + 2-acetyllactate  (intracellular)
   Genes: BM590_A1389 or BM590_A1390 or BM590_B0913
   KEGG R00006, R00226

3. 2,3-Dihydroxy-3-methylbutanoate:NADP+ oxidoreductase (isomerizing), EC 1.1.1.86
   H(+) + 2-acetyllactate + NADPH <=> NADP(+) + 2,3-dihydroxy-3-methylbutanoate  (intracellular)
   Genes: BM590_A1382
   KEGG R03051, R04439

4. 2,3-Dihydroxy-3-methylbutanoate hydro-lyase, EC 4.2.1.9
   2,3-dihydroxy-3-methylbutanoate <=> H2O + 3-methyl-2-oxobutanoate  (intracellular)
   Genes: BM590_A0097 or BM590_B0909
   KEGG R01209, R04441

5. L-Valine:2-oxoglutarate aminotransferase, EC 2.6.1.42, 2.6.1.6
   3-methyl-2-oxobutanoate + L-glutamate <=> L-valine zwitterion + 2-oxoglutarate  (intracellular)
   Genes: BM590_B0635
   KEGG R01214

6. 5,10-Methylenetetrahydrofolate:3-methyl-2-oxobutanoate hydroxymethyltransferase, EC 2.1.2.11
   (6R)-5,10-methylenetetrahydrofolate + H2O + 3-methyl-2-oxobutanoate <=> (6S)-5,6,7,8-tetrahydrofolate + 2-dehydropantoate  (intracellular)
   Genes: BM590_A0358
   KEGG R01226

7. L-aspartate 1-carboxy-lyase (beta-alanine-forming), EC 4.1.1.11, 4.1.1.15
   H(+) + L-aspartate(1-) <=> CO(2) + beta-alanine zwitterion  (intracellular)
   Genes: BM590_B0325 or BM590_B0326
   KEGG R00489

8. (R)-Pantoate:beta-alanine ligase (AMP-forming), EC 6.3.2.1
   H(+) + diphosphate(3-) + AMP + (R)-pantothenate <=> beta-alanine zwitterion + ATP + (R)-pantoate  (intracellular)
   Genes: BM590_A0357
   KEGG R02473

9. Pantothenate amidohydrolase, EC 3.5.1.22
   H2O + (R)-pantothenate <=> beta-alanine zwitterion + (R)-pantoate  (intracellular)
   Genes: BM590_A0357
   KEGG R02474

10. N-[(R)-4'-Phosphopantothenoyl]-L-cysteine carboxy-lyase, EC 4.1.1.36
   H(+) + N-[(R)-4-phosphonatopantothenoyl]-L-cysteinate <=> CO(2) + D-pantetheine 4'-phosphate  (intracellular)
   Genes: BM590_B1038
   KEGG R03269

11. ATP:pantothenate 4'-phosphotransferase, EC 2.7.1.33, 2.7.1.34
   H(+) + D-pantetheine 4'-phosphate + ADP <=> pantetheine + ATP  (intracellular)
   Genes: BM590_A2072
   KEGG R02971

12. ATP:pantetheine-4'-phosphate adenylyltransferase, EC 2.7.7.3
   H(+) + ATP + D-pantetheine 4'-phosphate <=> diphosphate(3-) + 3'-dephospho-CoA(2-)  (intracellular)
   Genes: BM590_A1096
   KEGG R03035

13. ATP:dephospho-CoA 3'-phosphotransferase, EC 2.7.1.24
   H(+) + CoA + ADP <=> ATP + 3'-dephospho-CoA(2-)  (intracellular)
   Genes: BM590_A2054
   KEGG R00130

14. Dephospho-CoA nucleotidohydrolase, EC 3.6.1.9
   H2O + 3'-dephospho-CoA(2-) <=> 2 H(+) + AMP + D-pantetheine 4'-phosphate  (intracellular)
   Genes: BM590_A1096
   KEGG R03036

15. (R)-4'-Phosphopantothenate:L-cysteine ligase, EC 6.3.2.5
   H(+) + diphosphate(3-) + AMP + N-[(R)-4-phosphonatopantothenoyl]-L-cysteinate <=> ATP + (R)-4'-phosphopantothenate + L-cysteine zwitterion  (intracellular)
   Genes: BM590_B1038
   KEGG R04230

16. (R)-4'-Phosphopantothenate:L-cysteine ligase, EC 6.3.2.5
   (R)-4'-phosphopantothenate + L-cysteine zwitterion + CTP(3-) <=> H(+) + diphosphate(3-) + CMP + N-[(R)-4-phosphonatopantothenoyl]-L-cysteinate  (intracellular)
   Genes: BM590_B1038
   KEGG R04231

17. ATP:pantothenate 4'-phosphotransferase, EC 2.7.1.33
   H(+) + N-[(R)-4-phosphonatopantothenoyl]-L-cysteinate + ADP <=> ATP + N-[(R)-pantothenoyl]-L-cysteinate  (intracellular)
   Genes: BM590_A2072
   KEGG R04391

18. ATP:pantothenate 4'-phosphotransferase, EC 2.7.1.33
   H(+) + (R)-4'-phosphopantothenate + ADP <=> ATP + (R)-pantothenate  (intracellular)
   Genes: BM590_A2072
   KEGG R03018

19. CoA:apo-[acyl-carrier-protein] pantetheinephosphotransferase, EC 2.7.8.-, 2.7.8.7
   CoA + apo-[acyl-carrier protein] <=> adenosine 3',5'-bisphosphate + holo-[acyl-carrier protein]  (intracellular)
   Genes: BM590_A0677
   KEGG R01625